One subsystem of AGORA2 Bacillus cereus HuA4 10, a genome-scale metabolic model of Bacillus cereus HuA4 10, version 2.01: 3 reactions and 8 genes.

1. geranyl-diphosphate diphosphate-lyase [(3R)-linalool-forming]
   Geranyl diphosphate + H2O ⇌ (3R)-Linalool + Diphosphate  (cytosol)
   Genes: IGC_RS19580 or WP_002149322.1

2. geranial:NAD+ oxidoreductase
   H2O + NAD+ + trans-Citral ⇌ Geranic acid + 2 H+ + NADH  (cytosol)
   Genes: WP_002014577.1 or IGC_RS15450 or IGC_RS08825 or WP_002148015.1

3. 3-hydroxy-5-methylhex-4-enoyl-CoA:NAD+ oxidoreductase
   3-Hydroxy-5-methylhex-4-enoyl-CoA + NAD+ ⇌ 5-Methyl-3-oxo-4-hexenoyl-CoA + H+ + NADH  (cytosol)
   Genes: IGC_RS02570 or WP_002145031.1

Subsystem: Geraniol degradation